# Steroid degradation - Rhodococcus pyridinivorans TG9
KEGG pathway rby00984
Organism: Rhodococcus pyridinivorans TG9 (Prokaryotes > Bacteria > Actinomycetota > Rhodococcus)
Projected from a reference pathway through KEGG orthologs, so not all of it need apply to this organism.
Class: Metabolism > Xenobiotics biodegradation and metabolism

Reactions
- Cholesterol => Cholest-4-en-3-one. Cholesterol + Oxygen <=> Cholest-4-en-3-one + Hydrogen peroxide (R01459, EC 1.1.3.6). Catalysed by cholesterol oxidase: CEJ39_06020, CEJ39_19150, CEJ39_06650, CEJ39_04690.
- Cholest-4-en-3-one => Delta4-Dafachronic acid. Cholest-4-en-3-one + 6 Reduced ferredoxin + 6 H+ + 3 Oxygen <=> Delta4-Dafachronic acid + 6 Oxidized ferredoxin + 4 H2O (R11357, EC 1.14.15.29). Catalysed by cholest-4-en-3-one 26-monooxygenase: CEJ39_05740, CEJ39_06610.
- Androstenedione => Androsta-1,4-diene-3,17-dione. Androstenedione + Acceptor <=> Androsta-1,4-diene-3,17-dione + Reduced acceptor (R09884, EC 1.3.99.4). Catalysed by 3-oxosteroid 1-dehydrogenase: CEJ39_05375, CEJ39_21530, CEJ39_21565.
- Androsta-1,4-diene-3,17-dione => 9alpha-Hydroxyandrosta-1,4-diene-3,17-dione. Androsta-1,4-diene-3,17-dione + 2 Reduced ferredoxin + 2 H+ + Oxygen <=> 9alpha-Hydroxyandrosta-1,4-diene-3,17-dione + 2 Oxidized ferredoxin + H2O (R09860, EC 1.14.15.30). Catalysed by 3-ketosteroid 9alpha-monooxygenase subunit A: CEJ39_05605, CEJ39_21920, CEJ39_05385; 3-ketosteroid 9alpha-monooxygenase subunit B: CEJ39_05620, CEJ39_19740.
- 3-Hydroxy-9,10-secoandrosta-1,3,5(10)-triene-9,17-dione => 3,4-Dihydroxy-9,10-secoandrosta-1,3,5(10)-triene-9,17-dione. 3-Hydroxy-9,10-secoandrosta-1,3,5(10)-triene-9,17-dione + Reduced FMN + Oxygen <=> 3,4-Dihydroxy-9,10-secoandrosta-1,3,5(10)-triene-9,17-dione + FMN + H2O (R09819, EC 1.14.14.12). Catalysed by 3-hydroxy-9,10-secoandrosta-1,3,5(10)-triene-9,17-dione monooxygenase: CEJ39_05390, CEJ39_21890, CEJ39_05645; 3-hydroxy-9,10-secoandrosta-1,3,5(10)-triene-9,17-dione monooxygenase reductase component: CEJ39_05405, CEJ39_21550.
- 3,4-Dihydroxy-9,10-secoandrosta-1,3,5(10)-triene-9,17-dione => 3-Hydroxy-5,9,17-trioxo-4,5:9,10-disecoandrosta-1(10),2-dien-4-oate. 3,4-Dihydroxy-9,10-secoandrosta-1,3,5(10)-triene-9,17-dione + Oxygen <=> 3-Hydroxy-5,9,17-trioxo-4,5:9,10-disecoandrosta-1(10),2-dien-4-oate (R04597, EC 1.13.11.25). Catalysed by 3,4-dihydroxy-9,10-secoandrosta-1,3,5(10)-triene-9,17-dione 4,5-dioxygenase: CEJ39_05400, bphC (CEJ39_21895), CEJ39_05650.
- 3-Hydroxy-5,9,17-trioxo-4,5:9,10-disecoandrosta-1(10),2-dien-4-oate => 3-[(3aS,4S,7aS)-7a-Methyl-1,5-dioxo-octahydro-1H-inden-4-yl]propanoate. 3-Hydroxy-5,9,17-trioxo-4,5:9,10-disecoandrosta-1(10),2-dien-4-oate + H2O <=> 3-[(3aS,4S,7aS)-7a-Methyl-1,5-dioxo-octahydro-1H-inden-4-yl]propanoate + (2Z,4Z)-2-Hydroxyhexa-2,4-dienoate (R09883, EC 3.7.1.17). Catalysed by 4,5:9,10-diseco-3-hydroxy-5,9,17-trioxoandrosta-1(10),2-diene-4-oate hydrolase: CEJ39_05395.
- 3-[(3aS,4S,7aS)-7a-Methyl-1,5-dioxo-octahydro-1H-inden-4-yl]propanoate => 3-[(3aS,4S,7aS)-7a-Methyl-1,5-dioxo-octahydro-1H-inden-4-yl]propanoyl-CoA. ATP + 3-[(3aS,4S,7aS)-7a-Methyl-1,5-dioxo-octahydro-1H-inden-4-yl]propanoate + CoA <=> AMP + Diphosphate + 3-[(3aS,4S,7aS)-7a-Methyl-1,5-dioxo-octahydro-1H-inden-4-yl]propanoyl-CoA (R10769, EC 6.2.1.41). Catalysed by HIP---CoA ligase: CEJ39_05495.
- 5alpha-Androstane-3,17-dione => Androstenedione. 5alpha-Androstane-3,17-dione + Acceptor <=> Androstenedione + Reduced acceptor (R01834, EC 1.3.99.5). Catalysed by 3-oxo-5alpha-steroid 4-dehydrogenase: CEJ39_06655.
- 5-Androstene-3,17-dione <=> Androstenedione (R09955, EC 5.3.3.1). Catalysed by steroid Delta-isomerase: CEJ39_02755, CEJ39_21545, CEJ39_05755.
